One subsystem of 679190.3 (emmamglass/bacterialvaginosis_interactions), a genome-scale metabolic model of Hoylesella buccalis ATCC 35310: 3 reactions and 2 genes.
The model file names no subsystems; reactions are grouped by the subsystem or pathway that their identifiers have in BiGG, VMH, KEGG or MetaCyc, so a group may be only a fragment of its pathway.
Gene identifiers with a prefix, such as peo:AS203_00185, appear to be sequence matches in KEGG and can belong to other species.

reaction | equation | compartment | EC | gene rule | PMID
Acetyl-Coa:Phosphate Acetyltransferase | Acetyl-CoA + Phosphate ⇌ Acetylphosphate + CoA | cytosol | 2.3.1.8 | peo:AS203_00185 | -
Acetate Kinase (Ec:2.7.2.1) | ATP + Acetate ⇌ ADP + Acetylphosphate | cytosol | 2.7.2.1, 2.7.2.15 | peo:AS203_00190 | -
Cysteamine:oxygen oxidoreductase | Cysteamine + O2 ⇌ H+ + Hypotaurine | cytosol | 1.13.11.19 | - | -

Genes: peo:AS203_00185, peo:AS203_00190

Subsystem: Taurine and hypotaurine metabolism